A KEGG organism pathway
Organism: Asticcacaulis sp. DW145 (Prokaryotes > Bacteria > Alphaproteobacteria > Asticcacaulis)
Derived from the reference map by orthology, which does not show that the pathway is active here.
Only part of this genome's gene assignments is listed here.

[Genes]
* ATDW_12210: DUF4981 domain-containing protein [K01190; EC 3.2.1.23]
* ATDW_27280: DUF4982 domain-containing protein [K01190; EC 3.2.1.23]
* ATDW_34230: DUF4982 domain-containing protein [K01190; EC 3.2.1.23]
* ATDW_34830: beta-mannosidase [K01192; EC 3.2.1.25]
* ATDW_22290: hexosaminidase [K12373; EC 3.2.1.52]
* ATDW_34290: glycoside hydrolase family 95 protein [K15923; EC 3.2.1.51]

Name of this pathway: Other glycan degradation - Asticcacaulis sp. DW145
KEGG pathway astd00511
Class: Metabolism > Glycan biosynthesis and metabolism
